Fatty acid biosynthesis in an organism or community that the file does not name
Subsystem of bin37.mdl (vicru93/Community-scale-metabolic-modelling-in-AD), a genome-scale metabolic model of an organism or community that the file does not name. It holds 9 reactions and 9 genes.
The model file names no subsystems; reactions are grouped by the subsystem or pathway that their identifiers have in BiGG, VMH, KEGG or MetaCyc, so a group may be only a fragment of its pathway.

1. biotin-carboxyl-carrier-protein:carbon-dioxide ligase (ADP-forming), EC 6.3.4.14
   ATP + H2CO3 + Holo-[carboxylase] → ADP + Phosphate + H+ + Carboxybiotin-carboxyl-carrier protein  (cytosol)
   Genes: bin37.fa_assembly.RAST.CDS.1679
   Rhea 13504; KEGG R04385; MetaNetX MNXR96330

2. (3R)-3-Hydroxypalmitoyl-[acyl-carrier-protein]:NADP+ oxidoreductase, EC 1.1.1.100, 2.3.1.85, 2.3.1.86
   NADP + R-3-hydroxypalmitoyl-acyl-carrierprotein- ⇌ NADPH + 3-oxohexadecanoyl-acp  (cytosol)
   Genes: bin37.fa_assembly.RAST.CDS.27_mRNA and bin37.fa_assembly.RAST.CDS.2825 and bin37.fa_assembly.RAST.CDS.2825_mRNA and bin37.fa_assembly.RAST.CDS.27
   KEGG R04543; MetaNetX MNXR94946

3. (3R)-3-Hydroxydodecanoyl-[acyl-carrier-protein]:NADP+ oxidoreductase, EC 1.1.1.100, 2.3.1.85, 2.3.1.86
   NADP + D-3-Hydroxydodecanoyl-[acp] ⇌ NADPH + 3-oxododecanoyl-acp  (cytosol)
   Genes: bin37.fa_assembly.RAST.CDS.27_mRNA and bin37.fa_assembly.RAST.CDS.2825 and bin37.fa_assembly.RAST.CDS.2825_mRNA and bin37.fa_assembly.RAST.CDS.27
   KEGG R04964; MetaNetX MNXR94942, MNXR122850

4. (3R)-3-Hydroxydecanoyl-[acyl-carrier-protein]:NADP+ oxidoreductase, EC 1.1.1.100, 2.3.1.85, 2.3.1.86
   NADP + (R)-3-Hydroxydecanoyl-[acyl-carrier protein] ⇌ NADPH + H+ + 3-oxodecanoyl-acp  (cytosol)
   Genes: bin37.fa_assembly.RAST.CDS.27_mRNA and bin37.fa_assembly.RAST.CDS.2825 and bin37.fa_assembly.RAST.CDS.2825_mRNA and bin37.fa_assembly.RAST.CDS.27
   KEGG R04534; MetaNetX MNXR94941

5. (3R)-3-Hydroxyhexanoyl-[acyl-carrier-protein]:NADP+ oxidoreductase, EC 1.1.1.100, 2.3.1.85, 2.3.1.86
   NADP + D-3-Hydroxyhexanoyl-[acp] ⇌ NADPH + 3-Oxohexanoyl-[acp]  (cytosol)
   Genes: bin37.fa_assembly.RAST.CDS.27_mRNA and bin37.fa_assembly.RAST.CDS.2825 and bin37.fa_assembly.RAST.CDS.2825_mRNA and bin37.fa_assembly.RAST.CDS.27
   KEGG R04953; MetaNetX MNXR94952, MNXR122847

6. (3R)-3-Hydroxybutanoyl-[acyl-carrier protein]:NADP+ oxidoreductase, EC 1.1.1.100, 2.3.1.85, 2.3.1.86
   NADP + (R)-3-Hydroxybutanoyl-[acyl-carrier protein] ⇌ NADPH + Acetoacetyl-ACP  (cytosol)
   Genes: bin37.fa_assembly.RAST.CDS.27_mRNA and bin37.fa_assembly.RAST.CDS.2825 and bin37.fa_assembly.RAST.CDS.2825_mRNA and bin37.fa_assembly.RAST.CDS.27
   KEGG R04533; MetaNetX MNXR94951

7. Palmitate:CoA ligase (AMP-forming), EC 6.2.1.3
   ATP + CoA + Palmitate → PPi + AMP + H+ + Palmitoyl-CoA  (cytosol)
   Genes: bin37.fa_assembly.RAST.CDS.1143_mRNA and bin37.fa_assembly.RAST.CDS.1418 and bin37.fa_assembly.RAST.CDS.1418_mRNA and bin37.fa_assembly.RAST.CDS.1143
   Rhea 30754; KEGG R01280; MetaNetX MNXR99153

8. (3R)-3-Hydroxytetradecanoyl-[acyl-carrier-protein]:NADP+ oxidoreductase, EC 1.1.1.100, 2.3.1.85, 2.3.1.86
   NADP + HMA ⇌ NADPH + 3-oxotetradecanoyl-acp  (cytosol)
   Genes: bin37.fa_assembly.RAST.CDS.27_mRNA and bin37.fa_assembly.RAST.CDS.2825 and bin37.fa_assembly.RAST.CDS.2825_mRNA and bin37.fa_assembly.RAST.CDS.27
   KEGG R04566; MetaNetX MNXR94944

9. (3R)-3-Hydroxyoctanoyl-[acyl-carrier-protein]:NADP+ oxidoreductase, EC 1.1.1.100, 2.3.1.85, 2.3.1.86
   NADP + (R)-3-Hydroxyoctanoyl-[acyl-carrier protein] ⇌ NADPH + H+ + 3-oxooctanoyl-acp  (cytosol)
   Genes: bin37.fa_assembly.RAST.CDS.27_mRNA and bin37.fa_assembly.RAST.CDS.2825 and bin37.fa_assembly.RAST.CDS.2825_mRNA and bin37.fa_assembly.RAST.CDS.27
   KEGG R04536; MetaNetX MNXR94953

Genes: bin37.fa_assembly.RAST.CDS.1679, bin37.fa_assembly.RAST.CDS.27_mRNA, bin37.fa_assembly.RAST.CDS.2825, bin37.fa_assembly.RAST.CDS.2825_mRNA, bin37.fa_assembly.RAST.CDS.27, bin37.fa_assembly.RAST.CDS.1143_mRNA, bin37.fa_assembly.RAST.CDS.1418, bin37.fa_assembly.RAST.CDS.1418_mRNA, bin37.fa_assembly.RAST.CDS.1143